Path2Models BMID000000142463: Pentose and glucuronate interconversions
Organism: Wolbachia endosymbiont of Drosophila simulans wHa
2 reactions and 2 genes.
The model assigns no subsystems; reactions are grouped by the KEGG pathway of their KEGG reaction, so a group may be only a fragment of its pathway. Arrows are two-way because the pipeline did not curate directions.

1. D-Ribulose-5-phosphate 3-epimerase (MNXR4653_i), EC 5.1.3.1
   D-xylulose 5-phosphate(2-) <=> D-ribulose 5-phosphate(2-)  (intracellular)
   Genes: wHa_06030

2. UDP-glucose:NAD+ 6-oxidoreductase (MNXR24865_i), EC 1.1.1.22
   H2O + UDP-D-glucose(2-) + 2 NAD(+) <=> 3 H(+) + 2 NADH(2-) + UDP-alpha-D-glucuronate(3-)  (intracellular)
   Genes: wHa_02070